One subsystem of coculture (iGEM-IISERP/Dry-Lab-2021), a genome-scale metabolic model of Escherichia coli str. K-12 substr. MG1655: 24 reactions and 24 genes.

1. 3-deoxy-D-arabino-heptulosonate 7-phosphate synthetase
   Phosphoenolpyruvate + D-Erythrose 4-phosphate + H2O => Phosphate + 2-Dehydro-3-deoxy-D-arabino-heptonate 7-phosphate  (cytosol)
   Genes: aroF or aroG or aroH

2. 3-dehydroquinate synthase
   2-Dehydro-3-deoxy-D-arabino-heptonate 7-phosphate => Phosphate + 3-Dehydroquinate  (cytosol)
   Genes: aroB

3. 3-dehydroquinate dehydratase, irreversible
   3-Dehydroquinate => 3-Dehydroshikimate + H2O  (cytosol)
   Genes: aroD

4. Shikimate dehydrogenase
   H+ + 3-Dehydroshikimate + Nicotinamide adenine dinucleotide phosphate - reduced <=> Shikimate + Nicotinamide adenine dinucleotide phosphate  (cytosol)
   Genes: aroE or ydiB

5. Shikimate kinase
   Shikimate + ATP => H+ + ADP + Shikimate 5-phosphate  (cytosol)
   Genes: aroK or aroL

6. 3-phosphoshikimate 1-carboxyvinyltransferase
   Phosphoenolpyruvate + Shikimate 5-phosphate <=> Phosphate + 5-O-(1-Carboxyvinyl)-3-phosphoshikimate  (cytosol)
   Genes: aroA

7. Chorismate synthase
   5-O-(1-Carboxyvinyl)-3-phosphoshikimate => Phosphate + Chorismate  (cytosol)
   Genes: aroC

8. Anthranilate synthase
   Chorismate + L-Glutamine => H+ + L-Glutamate + Anthranilate + Pyruvate  (cytosol)
   Genes: trpD and trpE

9. Anthranilate phosphoribosyltransferase
   Anthranilate + 5-Phospho-alpha-D-ribose 1-diphosphate => N-(5-Phospho-D-ribosyl)anthranilate + Diphosphate  (cytosol)
   Genes: trpD

10. Phosphoribosylanthranilate isomerase (irreversible)
   N-(5-Phospho-D-ribosyl)anthranilate => 1-(2-Carboxyphenylamino)-1-deoxy-D-ribulose 5-phosphate  (cytosol)
   Genes: trpC

11. Indole-3-glycerol-phosphate synthase
   H+ + 1-(2-Carboxyphenylamino)-1-deoxy-D-ribulose 5-phosphate => C'-(3-Indolyl)-glycerol 3-phosphate + H2O + CO2  (cytosol)
   Genes: trpC

12. Tryptophan synthase (indoleglycerol phosphate)
   C'-(3-Indolyl)-glycerol 3-phosphate => Glyceraldehyde 3-phosphate + Indole  (cytosol)
   Genes: trpA and trpB

13. Tryptophanase (L-tryptophan)
   L-Tryptophan + H2O <=> Ammonium + Indole + Pyruvate  (cytosol)
   Genes: tnaA

14. Tryptophan synthase (indole)
   L-Serine + Indole => L-Tryptophan + H2O  (cytosol)
   Genes: trpA and trpB

15. Tryptophan synthase (indoleglycerol phosphate)
   L-Serine + C'-(3-Indolyl)-glycerol 3-phosphate => Glyceraldehyde 3-phosphate + L-Tryptophan + H2O  (cytosol)
   Genes: trpA and trpB

16. Acetyl-CoA:anthranilate acetyltransferase
   Acetyl-CoA + Anthranilate => N-Acetylanthranilate + Coenzyme A  (cytosol)
   Genes: nhoA

17. Phenylalanine transaminase
   2-Oxoglutarate + L-Phenylalanine <=> Phenylpyruvate + L-Glutamate  (cytosol)
   Genes: tyrB or aspC or ilvE

18. Tyrosine transaminase
   2-Oxoglutarate + L-Tyrosine <=> 3-(4-Hydroxyphenyl)pyruvate + L-Glutamate  (cytosol)
   Genes: tyrB or aspC or ilvE

19. Chorismate mutase
   Chorismate => Prephenate  (cytosol)
   Genes: pheA or tyrA

20. Prephenate dehydratase
   H+ + Prephenate => Phenylpyruvate + H2O + CO2  (cytosol)
   Genes: pheA

21. Prephenate dehydrogenase
   Nicotinamide adenine dinucleotide + Prephenate => 3-(4-Hydroxyphenyl)pyruvate + Nicotinamide adenine dinucleotide - reduced + CO2  (cytosol)
   Genes: tyrA

22. Phospho-L-tyrosine phosphatase (periplasmic)
   H2O + Phosphotyrosine => L-Tyrosine + Phosphate  (periplasm)
   Genes: aphA

23. Quinate dehydrogenase (NADP)
   Nicotinamide adenine dinucleotide phosphate + Quinate => 2 H+ + 3-Dehydroquinate + Nicotinamide adenine dinucleotide phosphate - reduced  (cytosol)
   Genes: ydiB

24. Quinate dehydrogenase
   Nicotinamide adenine dinucleotide + Quinate => 2 H+ + 3-Dehydroquinate + Nicotinamide adenine dinucleotide - reduced  (cytosol)
   Genes: ydiB

Subsystem: Tyrosine, Tryptophan, and Phenylalanine Metabolism